Histidine metabolism in Bifidobacterium boum DSM 20432
Subsystem of AGORA 1.03 Bifidobacterium boum DSM 20432, a genome-scale metabolic model of Bifidobacterium boum DSM 20432. It holds 13 reactions and 14 genes.

reaction | equation | compartment | EC | gene rule | PMID
ATP phosphoribosyltransferase | ATP + 5-Phospho-alpha-D-ribose 1-diphosphate → Diphosphate + 1-(5-Phosphoribosyl)-ATP | cytosol | 2.4.2.17 | g.239935.CDS.645 | -
phosphoribosyl-ATP pyrophosphatase | Water + 1-(5-Phosphoribosyl)-ATP → proton + Diphosphate + 1-(5-Phosphoribosyl)-AMP | cytosol | 3.6.1.31 | g.239935.CDS.573 and g.239935.CDS.578 | -
phosphoribosyl-AMP cyclohydrolase | Water + 1-(5-Phosphoribosyl)-AMP → 1-(5-Phosphoribosyl)-5-[(5-phosphoribosylamino)methylideneamino]imidazole-4-carboxamide | cytosol | 3.5.4.19 | g.239935.CDS.573 and g.239935.CDS.578 | -
1-(5-phosphoribosyl)-5-[(5-phosphoribosylamino)methylideneamino)imidazole-4-carboxamide isomerase | 1-(5-Phosphoribosyl)-5-[(5-phosphoribosylamino)methylideneamino]imidazole-4-carboxamide ⇌ 5-[(5-phospho-1-deoxyribulos-1-ylamino)methylideneamino]-1-(5-phosphoribosyl)imidazole-4-carboxamide | cytosol | 5.3.1.16 | g.239935.CDS.762 | -
Imidazole-glycerol-3-phosphate synthase | L-glutamine + 5-[(5-phospho-1-deoxyribulos-1-ylamino)methylideneamino]-1-(5-phosphoribosyl)imidazole-4-carboxamide → 5-Amino-1-(5-Phospho-D-ribosyl)imidazole-4-carboxamide + D-erythro-1-(Imidazol-4-yl)glycerol 3-phosphate + L-glutamate(1-) + proton | cytosol | 2.4.2.-, 4.1.3.-, 4.3.2. | g.239935.CDS.660 and g.239935.CDS.599 | -
imidazoleglycerol-phosphate dehydratase | D-erythro-1-(Imidazol-4-yl)glycerol 3-phosphate → Water + 3-(Imidazol-4-yl)-2-oxopropyl phosphate | cytosol | 4.2.1.19 | g.239935.CDS.342 or g.239935.CDS.1060 | -
Histidinol-phosphate aminotransferase (EC 2.6.1.9) | 2-Oxoglutarate + L-Histidinol phosphate ⇌ L-glutamate(1-) + 3-(Imidazol-4-yl)-2-oxopropyl phosphate | cytosol | 2.6.1.9 | g.239935.CDS.765 and g.239935.CDS.1123 | -
formimidoylglutamase | N-Formimidoyl-L-glutamate + Water + proton → Formamide + L-glutamate(1-) | cytosol | 3.5.3.8 | g.239935.CDS.364 | -
histidinol dehydrogenase | Water + L-Histidinol + 2 Nicotinamide adenine dinucleotide → 3 proton + L-histidine + 2 Nicotinamide adenine dinucleotide - reduced | cytosol | 1.1.1.23 | g.239935.CDS.988 | -
Histidine Decarboxylase | proton + L-histidine → carbon dioxide + histamium | cytosol | 4.1.1.22, 4.1.1.28 | g.239935.CDS.1656 | -
L-histidinol:NAD+ oxidoreductase | L-Histidinol + Nicotinamide adenine dinucleotide ⇌ proton + L-Histidinal + Nicotinamide adenine dinucleotide - reduced | cytosol | - | g.239935.CDS.988 or g.239935.CDS.988 | -
L-histidinal:NAD+ oxidoreductase | Water + L-Histidinal + Nicotinamide adenine dinucleotide → 2 proton + L-histidine + Nicotinamide adenine dinucleotide - reduced | cytosol | - | g.239935.CDS.988 or g.239935.CDS.988 | -
Imidazole Acetaldeyde Dehydrogenase | Water + imidazole-4-acetaldehyde + Nicotinamide adenine dinucleotide → 2 proton + imidazol-4-ylacetate + Nicotinamide adenine dinucleotide - reduced | cytosol | 1.2.1.3 | g.239935.CDS.1344 | -

Genes: g.239935.CDS.645, g.239935.CDS.364, g.239935.CDS.1656, g.239935.CDS.988, g.239935.CDS.765, g.239935.CDS.1123, g.239935.CDS.660, g.239935.CDS.599, g.239935.CDS.342, g.239935.CDS.1060, g.239935.CDS.1344, g.239935.CDS.573, g.239935.CDS.578, g.239935.CDS.762